Glycerophospholipid metabolism in an organism or community that the file does not name
Subsystem of 946 (emmaatlls/git_repository_emma), a genome-scale metabolic model of an organism or community that the file does not name. It holds 133 reactions and 30 genes.
The model file names no subsystems; reactions are grouped by the subsystem or pathway that their identifiers have in BiGG, VMH, KEGG or MetaCyc, so a group may be only a fragment of its pathway.

- 2-Acyl-sn-glycero-3-phosphoglycerol (n-C16:0) + Palmitoyl-ACP (n-C16:0ACP) => Acyl carrier protein + Phosphatidylglycerol (dihexadecanoyl, n-C16:0) in the cytosol. 2 acyl acyl carrier protein glycerophospho glycerol acyltransferase  n C160, encoded by DJGOON_01568.
- 2-Acyl-sn-glycero-3-phosphoglycerol (n-C18:1) + Cis-octadec-11-enoyl-[acyl-carrier protein] (n-C18:1) => Acyl carrier protein + Phosphatidylglycerol (dioctadec-11-enoyl, n-C18:1) in the cytosol. 2 acyl acyl carrier protein glycerophospho glycerol acyltransferase  n C160, encoded by DJGOON_01568.
- 2-Acyl-sn-glycero-3-phosphoethanolamine (n-C16:0) + Palmitoyl-ACP (n-C16:0ACP) => Acyl carrier protein + Phosphatidylethanolamine (dihexadecanoyl, n-C16:0) in the cytosol. 2 acyl acyl carrier protein glycerophospho glycerol acyltransferase  n C160, encoded by DJGOON_01568.
- 2-Acyl-sn-glycero-3-phosphoethanolamine (n-C18:1) + Cis-octadec-11-enoyl-[acyl-carrier protein] (n-C18:1) => Acyl carrier protein + Phosphatidylethanolamine (dioctadec-11-enoyl, n-C18:1) in the cytosol. 2 acyl acyl carrier protein glycerophospho glycerol acyltransferase  n C160, encoded by DJGOON_01568.
- 2-Acyl-sn-glycero-3-phosphoethanolamine (n-C12:0) + ATP + Dodecanoate (n-C12:0) => AMP + Phosphatidylethanolamine (didodecanoyl, n-C12:0) + Diphosphate in the cytosol. 2-acyl-glycerophospho-ethanolamine acyltransferase (n-C12:0), encoded by DJGOON_04603 or DJGOON_06423. MetaNetX MNXR94757.
- 2-Acyl-sn-glycero-3-phosphoethanolamine (n-C14:1) + ATP + Tetradecenoate (n-C14:1) => AMP + Phosphatidylethanolamine (ditetradec-7-enoyl, n-C14:1) + Diphosphate in the cytosol. 2-acyl-glycerophospho-ethanolamine acyltransferase (n-C14:1), encoded by DJGOON_04603 or DJGOON_06423. MetaNetX MNXR94759.
- 2-Acyl-sn-glycero-3-phosphoethanolamine (n-C18:0) + ATP + Octadecanoate (n-C18:0) => AMP + Phosphatidylethanolamine (dioctadecanoyl, n-C18:0) + Diphosphate in the cytosol. 2-acyl-glycerophospho-ethanolamine acyltransferase (n-C18:0) (EC 2.3.1.40), encoded by DJGOON_04603 or DJGOON_06423. MetaNetX MNXR94762.
- 2-Acyl-sn-glycero-3-phosphoglycerol (n-C12:0) + ATP + Dodecanoate (n-C12:0) => AMP + Phosphatidylglycerol (didodecanoyl, n-C12:0) + Diphosphate in the cytosol. 2-acyl-glycerophospho-glycerol acyltransferase (n-C12:0), encoded by DJGOON_04603 or DJGOON_06423. MetaNetX MNXR94771.
- 2-Acyl-sn-glycero-3-phosphoglycerol (n-C14:1) + ATP + Tetradecenoate (n-C14:1) => AMP + Phosphatidylglycerol (ditetradec-7-enoyl, n-C14:1) + Diphosphate in the cytosol. 2-acyl-glycerophospho-glycerol acyltransferase (n-C14:1), encoded by DJGOON_04603 or DJGOON_06423. MetaNetX MNXR94773.
- 2-Acyl-sn-glycero-3-phosphoglycerol (n-C18:0) + ATP + Octadecanoate (n-C18:0) => AMP + Phosphatidylglycerol (dioctadecanoyl, n-C18:0) + Diphosphate in the cytosol. 2-acyl-glycerophospho-glycerol acyltransferase (n-C18:0), encoded by DJGOON_04603 or DJGOON_06423. MetaNetX MNXR94776.
- H+ + Myristoyl-ACP (n-C14:0ACP) + Phosphate => Acyl carrier protein + Tetradecanoyl-phosphate (n-C14:0) in the cytosol. Acyl-(acyl carrier protein):phosphate acyltransferase (C14:0), encoded by DJGOON_03094 or (DJGOON_03090 and DJGOON_03094). MetaNetX MNXR95396.
- H2O + Tetradecanoyl-phosphate (n-C14:0) => 2 H+ + Phosphate + Tetradecanoate (n-C14:0) in the cytosol. Acylphosphatase (C14:0), encoded by DJGOON_06472. MetaNetX MNXR95877.
- 2-Acyl-sn-glycero-3-phosphoethanolamine (n-C14:0) + ATP + Tetradecanoate (n-C14:0) => AMP + Phosphatidylethanolamine (ditetradecanoyl, n-C14:0) + Diphosphate in the cytosol. 2-acyl-glycerophospho-ethanolamine acyltransferase (n-C14:0), encoded by DJGOON_04603 or DJGOON_06423. MetaNetX MNXR94758.
- 2-Acyl-sn-glycero-3-phosphoglycerol (n-C14:0) + ATP + Tetradecanoate (n-C14:0) => AMP + Phosphatidylglycerol (ditetradecanoyl, n-C14:0) + Diphosphate in the cytosol. 2-acyl-glycerophospho-glycerol acyltransferase (n-C14:0), encoded by DJGOON_04603 or DJGOON_06423. MetaNetX MNXR94772.
- H+ + Palmitoyl-ACP (n-C16:0ACP) + Phosphate => Acyl carrier protein + Hexadecanoyl-phosphate (n-C16:0) in the cytosol. Acyl-(acyl carrier protein):phosphate acyltransferase (C16:0), encoded by DJGOON_03094 or (DJGOON_03090 and DJGOON_03094). MetaNetX MNXR95398.
- Glycerol 3-phosphate + Hexadecanoyl-phosphate (n-C16:0) => 1-hexadecanoyl-sn-glycerol 3-phosphate + H+ + Phosphate in the cytosol. Acyl-phosphate:glycerol-3-phosphate acyltransferase (C16:0), encoded by DJGOON_05572. MetaNetX MNXR95872.
- 1-hexadecanoyl-sn-glycerol 3-phosphate + Palmitoyl-ACP (n-C16:0ACP) => Acyl carrier protein + 1,2-dihexadecanoyl-sn-glycerol 3-phosphate in the cytosol. 1-hexadecanoyl-sn-glycerol 3-phosphate O-acyltransferase (n-C16:0) (EC 2.3.1.51), encoded by DJGOON_04762 or DJGOON_06423 or DJGOON_06503. MetaNetX MNXR95561.
- CTP + H+ + 1,2-dihexadecanoyl-sn-glycerol 3-phosphate => CDP-1,2-dihexadecanoylglycerol + Diphosphate in the cytosol. CDP-diacylglycerol synthetase (n-C16:0) (EC 2.7.7.41), encoded by DJGOON_04324 or DJGOON_06424. MetaNetX MNXR97157.
- CDP-1,2-dihexadecanoylglycerol + Glycerol 3-phosphate => CMP + H+ + Phosphatidylglycerophosphate (dihexadecanoyl, n-C16:0) in the cytosol. Phosphatidylglycerol synthase (n-C16:0) (EC 2.7.8.5), encoded by DJGOON_03487. MetaNetX MNXR102592.
- H2O + Phosphatidylglycerophosphate (dihexadecanoyl, n-C16:0) => Phosphatidylglycerol (dihexadecanoyl, n-C16:0) + Phosphate in the cytosol. Phosphatidylglycerol phosphate phosphatase (n-C16:0) (EC 3.1.3.27), encoded by DJGOON_02293. MetaNetX MNXR102563.
- CDP-1,2-dihexadecanoylglycerol + L-Serine => CMP + H+ + Phosphatidylserine (dihexadecanoyl, n-C16:0) in the cytosol. Phosphatidylserine syntase (n-C16:0) (EC 2.7.8.8), encoded by DJGOON_04158. MetaNetX MNXR103269.
- H+ + Phosphatidylserine (dihexadecanoyl, n-C16:0) => CO2 + Phosphatidylethanolamine (dihexadecanoyl, n-C16:0) in the cytosol. Phosphatidylserine decarboxylase (n-C16:0) (EC 4.1.1.65), encoded by DJGOON_03420. MetaNetX MNXR103232.
- H2O + 1,2-dihexadecanoyl-sn-glycerol 3-phosphate => 1,2-Diacyl-sn-glycerol (dihexadecanoyl, n-C16:0) + Phosphate in the cytosol. Phosphatidate phosphatase (n-C16:0) (EC 3.1.3.4), no gene assigned. MetaNetX MNXR102350.
- 1,2-Diacyl-sn-glycerol (dihexadecanoyl, n-C16:0) + ATP => ADP + H+ + 1,2-dihexadecanoyl-sn-glycerol 3-phosphate in the cytosol. Diacylglycerol kinase (n-C16:0) (EC 2.7.1.107), encoded by DJGOON_04149. MetaNetX MNXR97094.
- H2O + Hexadecanoyl-phosphate (n-C16:0) => 2 H+ + Hexadecanoate (n-C16:0) + Phosphate in the cytosol. Acylphosphatase (C16:0), encoded by DJGOON_06472. MetaNetX MNXR95879.
- 2-Acyl-sn-glycero-3-phosphoethanolamine (n-C16:0) + ATP + Hexadecanoate (n-C16:0) => AMP + Phosphatidylethanolamine (dihexadecanoyl, n-C16:0) + Diphosphate in the cytosol. 2-acyl-glycerophospho-ethanolamine acyltransferase (n-C16:0) (EC 2.3.1.40), encoded by DJGOON_04603 or DJGOON_06423. MetaNetX MNXR94760.
- 2-Acyl-sn-glycero-3-phosphoglycerol (n-C16:0) + ATP + Hexadecanoate (n-C16:0) => AMP + Phosphatidylglycerol (dihexadecanoyl, n-C16:0) + Diphosphate in the cytosol. 2-acyl-glycerophospho-glycerol acyltransferase (n-C16:0), encoded by DJGOON_04603 or DJGOON_06423. MetaNetX MNXR94774.
- H+ + Cis-octadec-11-enoyl-[acyl-carrier protein] (n-C18:1) + Phosphate => Acyl carrier protein + Octadecanoyl-phosphate (n-C18:1) in the cytosol. Acyl-(acyl carrier protein):phosphate acyltransferase (C18:1), encoded by DJGOON_03094 or (DJGOON_03090 and DJGOON_03094). MetaNetX MNXR95401.
- Glycerol 3-phosphate + Octadecanoyl-phosphate (n-C18:1) => 1-octadec-11-enoyl-sn-glycerol 3-phosphate + H+ + Phosphate in the cytosol. Acyl-phosphate:glycerol-3-phosphate acyltransferase (C18:1), encoded by DJGOON_05572. MetaNetX MNXR95875.
- 1-octadec-11-enoyl-sn-glycerol 3-phosphate + Cis-octadec-11-enoyl-[acyl-carrier protein] (n-C18:1) => Acyl carrier protein + 1,2-dioctadec-11-enoyl-sn-glycerol 3-phosphate in the cytosol. 1-octadec-7-enoyl-sn-glycerol 3-phosphate O-acyltransferase (n-C18:1) (EC 2.3.1.51), encoded by DJGOON_06423 or DJGOON_06503. MetaNetX MNXR95567.
- CTP + H+ + 1,2-dioctadec-11-enoyl-sn-glycerol 3-phosphate => CDP-1,2-dioctadec-11-enoylglycerol + Diphosphate in the cytosol. CDP-diacylglycerol synthetase (n-C18:1) (EC 2.7.7.41), encoded by DJGOON_04324 or DJGOON_06424. MetaNetX MNXR97161.
- CDP-1,2-dioctadec-11-enoylglycerol + Glycerol 3-phosphate => CMP + H+ + Phosphatidylglycerophosphate (dioctadec-11-enoyl, n-C18:1) in the cytosol. Phosphatidylglycerol synthase (n-C18:1) (EC 2.7.8.5), encoded by DJGOON_03487. MetaNetX MNXR102596.
- H2O + Phosphatidylglycerophosphate (dioctadec-11-enoyl, n-C18:1) => Phosphatidylglycerol (dioctadec-11-enoyl, n-C18:1) + Phosphate in the cytosol. Phosphatidylglycerol phosphate phosphatase (n-C18:1) (EC 3.1.3.27), encoded by DJGOON_02293. MetaNetX MNXR102567.
- CDP-1,2-dioctadec-11-enoylglycerol + L-Serine => CMP + H+ + Phosphatidylserine (dioctadec-11-enoyl, n-C18:1) in the cytosol. Phosphatidylserine syntase (n-C18:1) (EC 2.7.8.8), encoded by DJGOON_04158. MetaNetX MNXR103272.
- H+ + Phosphatidylserine (dioctadec-11-enoyl, n-C18:1) => CO2 + Phosphatidylethanolamine (dioctadec-11-enoyl, n-C18:1) in the cytosol. Phosphatidylserine decarboxylase (n-C18:1) (EC 4.1.1.65), encoded by DJGOON_03420. MetaNetX MNXR103235.
- H2O + 1,2-dioctadec-11-enoyl-sn-glycerol 3-phosphate => 1,2-Diacyl-sn-glycerol (dioctadec-11-enoyl, n-C18:1) + Phosphate in the cytosol. Phosphatidate phosphatase (n-C18:1), no gene assigned. MetaNetX MNXR102356.
- 1,2-Diacyl-sn-glycerol (dioctadec-11-enoyl, n-C18:1) + ATP => ADP + H+ + 1,2-dioctadec-11-enoyl-sn-glycerol 3-phosphate in the cytosol. Diacylglycerol kinase (n-C18:1), encoded by DJGOON_04149. MetaNetX MNXR97100.
- H2O + Octadecanoyl-phosphate (n-C18:1) => 2 H+ + Octadecenoate (n-C18:1) + Phosphate in the cytosol. Acylphosphatase (C18:1), encoded by DJGOON_06472. MetaNetX MNXR95882.
- 2-Acyl-sn-glycero-3-phosphoethanolamine (n-C18:1) + ATP + Octadecenoate (n-C18:1) => AMP + Phosphatidylethanolamine (dioctadec-11-enoyl, n-C18:1) + Diphosphate in the cytosol. 2-acyl-glycerophospho-ethanolamine acyltransferase (n-C18:1), encoded by DJGOON_04603 or DJGOON_06423. MetaNetX MNXR94763.
- 2-Acyl-sn-glycero-3-phosphoglycerol (n-C18:1) + ATP + Octadecenoate (n-C18:1) => AMP + Phosphatidylglycerol (dioctadec-11-enoyl, n-C18:1) + Diphosphate in the cytosol. 2-acyl-glycerophospho-glycerol acyltransferase (n-C18:1), encoded by DJGOON_04603 or DJGOON_06423. MetaNetX MNXR94777.
- Acetol cytosol + H+ + Nicotinamide adenine dinucleotide - reduced => (R)-Propane-1,2-diol + Nicotinamide adenine dinucleotide in the cytosol. Aldose reductase (acetol), no gene assigned. MetaNetX MNXR95790.
- 1,2-Diacyl-sn-glycerol (didodecanoyl, n-C12:0) + ATP => ADP + H+ + 1,2-didodecanoyl-sn-glycerol 3-phosphate in the cytosol. Diacylglycerol kinase (n-C12:0), encoded by DJGOON_04149. MetaNetX MNXR97091.
- CTP + H+ + 1,2-didodecanoyl-sn-glycerol 3-phosphate => CDP-1,2-didodecanoylglycerol + Diphosphate in the cytosol. CDP-diacylglycerol synthetase (n-C12:0) (EC 2.7.7.41), encoded by DJGOON_04324 or DJGOON_06424. MetaNetX MNXR97154.
- CDP-1,2-didodecanoylglycerol + Glycerol 3-phosphate => CMP + H+ + Phosphatidylglycerophosphate (didodecanoyl, n-C12:0) in the cytosol. Phosphatidylglycerol synthase (n-C12:0) (EC 2.7.8.5), encoded by DJGOON_03487. MetaNetX MNXR102589.
- H2O + Phosphatidylglycerophosphate (didodecanoyl, n-C12:0) => Phosphatidylglycerol (didodecanoyl, n-C12:0) + Phosphate in the cytosol. Phosphatidylglycerol phosphate phosphatase (n-C14:0) (EC 3.1.3.27), encoded by DJGOON_02293. MetaNetX MNXR102560.
- 1,2-Diacyl-sn-glycerol (ditetradecanoyl, n-C14:0) + ATP => ADP + H+ + 1,2-ditetradecanoyl-sn-glycerol 3-phosphate in the cytosol. Diacylglycerol kinase (n-C14:0), encoded by DJGOON_04149. MetaNetX MNXR97092.
- CTP + H+ + 1,2-ditetradecanoyl-sn-glycerol 3-phosphate => CDP-1,2-ditetradecanoylglycerol + Diphosphate in the cytosol. CDP-diacylglycerol synthetase (n-C14:0) (EC 2.7.7.41), encoded by DJGOON_04324 or DJGOON_06424. MetaNetX MNXR97155.
- CDP-1,2-ditetradecanoylglycerol + Glycerol 3-phosphate => CMP + H+ + Phosphatidylglycerophosphate (ditetradecanoyl, n-C14:0) in the cytosol. Phosphatidylglycerol synthase (n-C14:0), encoded by DJGOON_03487. MetaNetX MNXR102590.
- H2O + Phosphatidylglycerophosphate (ditetradecanoyl, n-C14:0) => Phosphatidylglycerol (ditetradecanoyl, n-C14:0) + Phosphate in the cytosol. Phosphatidylglycerol phosphate phosphatase (n-C14:0), encoded by DJGOON_02293. MetaNetX MNXR102561.
- 1,2-Diacyl-sn-glycerol (ditetradec-7-enoyl, n-C14:1) + ATP => ADP + H+ + 1,2-ditetradec-7-enoyl-sn-glycerol 3-phosphate in the cytosol. Diacylglycerol kinase (n-C14:1), encoded by DJGOON_04149. MetaNetX MNXR97093.
- CTP + H+ + 1,2-ditetradec-7-enoyl-sn-glycerol 3-phosphate => CDP-1,2-ditetradec-7-enoylglycerol + Diphosphate in the cytosol. CDP-diacylglycerol synthetase (n-C14:1) (EC 2.7.7.41), encoded by DJGOON_04324 or DJGOON_06424. MetaNetX MNXR97156.
- CDP-1,2-ditetradec-7-enoylglycerol + Glycerol 3-phosphate => CMP + H+ + Phosphatidylglycerophosphate (ditetradec-7-enoyl, n-C14:1) in the cytosol. Phosphatidylglycerol synthase (n-C14:1), encoded by DJGOON_03487. MetaNetX MNXR102591.
- H2O + Phosphatidylglycerophosphate (ditetradec-7-enoyl, n-C14:1) => Phosphatidylglycerol (ditetradec-7-enoyl, n-C14:1) + Phosphate in the cytosol. Phosphatidylglycerol phosphate phosphatase (n-C14:1), encoded by DJGOON_02293. MetaNetX MNXR102562.
- 1,2-Diacyl-sn-glycerol (dihexadec-9-enoyl, n-C16:1) + ATP => ADP + H+ + 1,2-dihexadec-9-enoyl-sn-glycerol 3-phosphate in the cytosol. Diacylglycerol kinase (n-C16:1), encoded by DJGOON_04149. MetaNetX MNXR97097.
- CTP + H+ + 1,2-dihexadec-9-enoyl-sn-glycerol 3-phosphate => CDP-1,2-dihexadec-9-enoylglycerol + Diphosphate in the cytosol. CDP-diacylglycerol synthetase (n-C16:1) (EC 2.7.7.41), encoded by DJGOON_04324 or DJGOON_06424. MetaNetX MNXR97159.
- CDP-1,2-dihexadec-9-enoylglycerol + Glycerol 3-phosphate => CMP + H+ + Phosphatidylglycerophosphate (dihexadec-9-enoyl, n-C16:1) in the cytosol. Phosphatidylglycerol synthase (n-C16:1) (EC 2.7.8.5), encoded by DJGOON_03487. MetaNetX MNXR102594.
- H2O + Phosphatidylglycerophosphate (dihexadec-9-enoyl, n-C16:1) => Phosphatidylglycerol (dihexadec-9-enoyl, n-C16:1) + Phosphate in the cytosol. Phosphatidylglycerol phosphate phosphatase (n-C16:1) (EC 3.1.3.27), encoded by DJGOON_02293. MetaNetX MNXR102565.
- CDP-1,2-dihexadec-9-enoylglycerol + L-Serine => CMP + H+ + Phosphatidylserine (dihexadec-9-enoyl, n-C16:1) in the cytosol. Phosphatidylserine syntase (n-C16:1) (EC 2.7.8.8), encoded by DJGOON_04158. MetaNetX MNXR103270.
- H+ + Phosphatidylserine (dihexadec-9-enoyl, n-C16:1) => CO2 + Phosphatidylethanolamine (dihexadec-9enoyl, n-C16:1) in the cytosol. Phosphatidylserine decarboxylase (n-C16:1) (EC 4.1.1.65), encoded by DJGOON_03420. MetaNetX MNXR103233.
- 1,2-Diacyl-sn-glycerol (dioctadecanoyl, n-C18:0) + ATP => ADP + H+ + 1,2-dioctadecanoyl-sn-glycerol 3-phosphate in the cytosol. Diacylglycerol kinase (n-C18:0), encoded by DJGOON_04149. MetaNetX MNXR97098.
- CTP + H+ + 1,2-dioctadecanoyl-sn-glycerol 3-phosphate => CDP-1,2-dioctadecanoylglycerol + Diphosphate in the cytosol. CDP-diacylglycerol synthetase (n-C18:0) (EC 2.7.7.41), encoded by DJGOON_04324 or DJGOON_06424. MetaNetX MNXR97160.
- CDP-1,2-dioctadecanoylglycerol + Glycerol 3-phosphate => CMP + H+ + Phosphatidylglycerophosphate (dioctadecanoyl, n-C18:0) in the cytosol. Phosphatidylglycerol synthase (n-C18:0) (EC 2.7.8.5), encoded by DJGOON_03487. MetaNetX MNXR102595.
- H2O + Phosphatidylglycerophosphate (dioctadecanoyl, n-C18:0) => Phosphatidylglycerol (dioctadecanoyl, n-C18:0) + Phosphate in the cytosol. Phosphatidylglycerol phosphate phosphatase (n-C18:0) (EC 3.1.3.27), encoded by DJGOON_02293. MetaNetX MNXR102566.
- Sn-Glycero-3-phosphocholine + H2O => Choline + Glycerol 3-phosphate + H+ in the cytosol. Glycerophosphodiester phosphodiesterase (Glycerophosphocholine) (EC 3.1.4.2, 3.1.4.46), encoded by DJGOON_02139 or DJGOON_05471 or DJGOON_05800 or DJGOON_05941. Rhea 16061, 16062; KEGG R01030; MetaNetX MNXR100410.
- Glycerol 3-phosphate + Palmitoyl-ACP (n-C16:0ACP) => 1-hexadecanoyl-sn-glycerol 3-phosphate + Acyl carrier protein in the cytosol. Glycerol-3-phosphate acyltransferase (C16:0) (EC 2.3.1.15), encoded by DJGOON_03094 or DJGOON_05333. MetaNetX MNXR99857.
- Glycerol 3-phosphate + Cis-octadec-11-enoyl-[acyl-carrier protein] (n-C18:1) => 1-octadec-11-enoyl-sn-glycerol 3-phosphate + Acyl carrier protein in the cytosol. Glycerol-3-phosphate acyltransferase (C18:1) (EC 2.3.1.15), encoded by DJGOON_03094 or DJGOON_05333. MetaNetX MNXR99862.
- Dihydroxyacetone phosphate + H+ + Nicotinamide adenine dinucleotide - reduced <=> Glycerol 3-phosphate + Nicotinamide adenine dinucleotide in the cytosol. Glycerol 3 phosphate dehydrogenase  NAD (EC 1.1.1.8, 1.1.1.94), encoded by DJGOON_05902. Rhea 11092, 11093; KEGG R00842; MetaNetX MNXR99876.
- Glycerol 3-phosphate + Menaquinone 7 => Dihydroxyacetone phosphate + Menaquinol 7 in the cytosol. Glycerol 3 phosphate dehydrogenase  menaquinone 7, encoded by DJGOON_05191. MetaNetX MNXR99879.
- Glycerophosphoserine + H2O => Glycerol 3-phosphate + H+ + L-Serine in the cytosol. Glycerophosphodiester phosphodiesterase (Glycerophosphoserine) (EC 3.1.4.46), encoded by DJGOON_05800 or DJGOON_05941. Rhea 29875, 29876; MetaNetX MNXR100412.
- Sn-Glycero-3-phospho-1-inositol + H2O => Glycerol 3-phosphate + H+ + Myo-Inositol in the cytosol. Glycerophosphodiester phosphodiesterase (Glycerophosphoinositol) (EC 3.1.4.44), encoded by DJGOON_05800 or DJGOON_05941. Rhea 16501, 16502; KEGG R01193; MetaNetX MNXR100414.
- 2-hexadecanoyl-sn-glycerol 3-phosphate + H2O => Glycerol 3-phosphate + 2 H+ + Hexadecanoate (n-C16:0) in the cytosol. Lysophospholipase L2 (2-acylglycerophosphotidate, n-C16:0) (EC 3.1.1.5), encoded by DJGOON_05261. MetaNetX MNXR101165.
- 2-hexadec-9-enoyl-sn-glycerol 3-phosphate + H2O => Glycerol 3-phosphate + 2 H+ + Hexadecenoate (n-C16:1) in the cytosol. Lysophospholipase L2 (2-acylglycerophosphotidate, n-C16:1), encoded by DJGOON_05261. MetaNetX MNXR101166.
- 2-Acyl-sn-glycero-3-phosphoethanolamine (n-C16:1) + ATP + Hexadecenoate (n-C16:1) => AMP + Phosphatidylethanolamine (dihexadec-9enoyl, n-C16:1) + Diphosphate in the cytosol. 2-acyl-glycerophospho-ethanolamine acyltransferase (n-C16:1), encoded by DJGOON_04603 or DJGOON_06423. MetaNetX MNXR94761.
- 2-Acyl-sn-glycero-3-phosphoglycerol (n-C16:1) + ATP + Hexadecenoate (n-C16:1) => AMP + Phosphatidylglycerol (dihexadec-9-enoyl, n-C16:1) + Diphosphate in the cytosol. 2-acyl-glycerophospho-glycerol acyltransferase (n-C16:1), encoded by DJGOON_04603 or DJGOON_06423. MetaNetX MNXR94775.
- 2-octadec-11-enoyl-sn-glycerol 3-phosphate + H2O => Glycerol 3-phosphate + 2 H+ + Octadecenoate (n-C18:1) in the cytosol. Lysophospholipase L2 (2-acylglycerophosphotidate, n-C18:1), encoded by DJGOON_05261. MetaNetX MNXR101168.
- 2-Acyl-sn-glycero-3-phosphoethanolamine (n-C16:0) + H2O => Sn-Glycero-3-phosphoethanolamine + H+ + Hexadecanoate (n-C16:0) in the cytosol. Lysophospholipase L2 (2-acylglycerophosphoethanolamine, n-C16:0) (EC 3.1.1.5), encoded by DJGOON_01771 or DJGOON_05261. MetaNetX MNXR101186.
- Sn-Glycero-3-phosphoethanolamine + H2O => Ethanolamine + Glycerol 3-phosphate + H+ in the cytosol. Glycerophosphodiester phosphodiesterase (Glycerophosphoethanolamine) (EC 3.1.4.2, 3.1.4.46), encoded by DJGOON_02139 or DJGOON_05471 or DJGOON_05800 or DJGOON_05941. Rhea 29319, 29320; KEGG R01470; MetaNetX MNXR100411.
- 2-Acyl-sn-glycero-3-phosphoethanolamine (n-C16:1) + H2O => Sn-Glycero-3-phosphoethanolamine + H+ + Hexadecenoate (n-C16:1) in the cytosol. Lysophospholipase L2 (2-acylglycerophosphoethanolamine, n-C16:1), encoded by DJGOON_05261. MetaNetX MNXR101187.
- 2-Acyl-sn-glycero-3-phosphoethanolamine (n-C18:1) + H2O => Sn-Glycero-3-phosphoethanolamine + H+ + Octadecenoate (n-C18:1) in the cytosol. Lysophospholipase L2 (2-acylglycerophosphoethanolamine, n-C18:1), encoded by DJGOON_05261. MetaNetX MNXR101189.
- 2-Acyl-sn-glycero-3-phosphoglycerol (n-C16:0) + H2O => Glycerophosphoglycerol + H+ + Hexadecanoate (n-C16:0) in the cytosol. Lysophospholipase L2 (2-acylglycerophosphoglycerol, n-C16:0), encoded by DJGOON_05261. MetaNetX MNXR101193.
- Glycerophosphoglycerol + H2O => Glycerol 3-phosphate + Glycerol + H+ in the cytosol. Glycerophosphodiester phosphodiesterase (Glycerophosphoglycerol) (EC 3.1.4.46), encoded by DJGOON_05471 or DJGOON_05800 or DJGOON_05941. MetaNetX MNXR100413.
- 2-Acyl-sn-glycero-3-phosphoglycerol (n-C16:1) + H2O => Glycerophosphoglycerol + H+ + Hexadecenoate (n-C16:1) in the cytosol. Lysophospholipase L2 (2-acylglycerophosphoglycerol, n-C16:1), encoded by DJGOON_05261. MetaNetX MNXR101194.
- 2-Acyl-sn-glycero-3-phosphoglycerol (n-C18:1) + H2O => Glycerophosphoglycerol + H+ + Octadecenoate (n-C18:1) in the cytosol. Lysophospholipase L2 (2-acylglycerophosphoglycerol, n-C18:1), encoded by DJGOON_05261. MetaNetX MNXR101196.
- H2O + Phosphatidylglycerophosphate (didodecanoyl, n-C12:0) => Phosphatidylglycerol (didodecanoyl, n-C12:0) + Phosphate in the periplasm. Phosphatidylglycerol phosphate phosphatase (periplasm, n-C14:0) (EC 3.1.3.27), encoded by DJGOON_02293. MetaNetX MNXR102560.
- 2 Phosphatidylglycerol (didodecanoyl, n-C12:0) <=> Cardiolipin (tetradodecanoyl, n-C12:0) + Glycerol in the periplasm. Cardiolipin synthase (periplasmic, n-C12:0), encoded by DJGOON_01804 or DJGOON_01930 or DJGOON_03447. MetaNetX MNXR96781.
- Cardiolipin (tetradodecanoyl, n-C12:0) + H2O => H+ + 1,2-didodecanoyl-sn-glycerol 3-phosphate + Phosphatidylglycerol (didodecanoyl, n-C12:0) in the periplasm. Cardiolipin hydrolase (periplasm, n-C12:0), no gene assigned. MetaNetX MNXR96774.
- H2O + 1,2-didodecanoyl-sn-glycerol 3-phosphate => 1,2-Diacyl-sn-glycerol (didodecanoyl, n-C12:0) + Phosphate in the periplasm. Phosphatidate phosphatase (periplasmic, n-C12:0), no gene assigned. MetaNetX MNXR102347.
- H2O + Phosphatidylglycerol (didodecanoyl, n-C12:0) => 2-Acyl-sn-glycero-3-phosphoglycerol (n-C12:0) + Dodecanoate (n-C12:0) + H+ in the periplasm. Phospholipase A1 (phosphatidylglycerol, n-C12:0) (periplasm), no gene assigned. MetaNetX MNXR102981.
- 2 Phosphatidylglycerol (ditetradecanoyl, n-C14:0) <=> Cardiolipin (tetratetradecanoyl, n-C14:0) + Glycerol in the periplasm. Cardiolipin synthase (periplasmic, n-C14:0), encoded by DJGOON_01804 or DJGOON_01930 or DJGOON_03447. MetaNetX MNXR96782.
- Cardiolipin (tetratetradecanoyl, n-C14:0) + H2O => H+ + 1,2-ditetradecanoyl-sn-glycerol 3-phosphate + Phosphatidylglycerol (ditetradecanoyl, n-C14:0) in the periplasm. Cardiolipin hydrolase (periplasm, n-C14:0), no gene assigned. MetaNetX MNXR96775.
- H2O + 1,2-ditetradecanoyl-sn-glycerol 3-phosphate => 1,2-Diacyl-sn-glycerol (ditetradecanoyl, n-C14:0) + Phosphate in the periplasm. Phosphatidate phosphatase (periplasmic, n-C14:0), no gene assigned. MetaNetX MNXR102348.
- H2O + Phosphatidylglycerol (ditetradecanoyl, n-C14:0) => 2-Acyl-sn-glycero-3-phosphoglycerol (n-C14:0) + H+ + Tetradecanoate (n-C14:0) in the periplasm. Phospholipase A1 (phosphatidylglycerol, n-C14:0) (periplasm), no gene assigned. MetaNetX MNXR102982.
- 2 Phosphatidylglycerol (ditetradec-7-enoyl, n-C14:1) <=> Cardiolipin (tetratetradec-7-enoyl, n-C14:1) + Glycerol in the periplasm. Cardiolipin synthase (periplasmic, n-C14:1), encoded by DJGOON_01804 or DJGOON_01930 or DJGOON_03447. MetaNetX MNXR96783.
- Cardiolipin (tetratetradec-7-enoyl, n-C14:1) + H2O => H+ + 1,2-ditetradec-7-enoyl-sn-glycerol 3-phosphate + Phosphatidylglycerol (ditetradec-7-enoyl, n-C14:1) in the periplasm. Cardiolipin hydrolase (periplasm, n-C14:1), no gene assigned. MetaNetX MNXR96776.
- H2O + 1,2-ditetradec-7-enoyl-sn-glycerol 3-phosphate => 1,2-Diacyl-sn-glycerol (ditetradec-7-enoyl, n-C14:1) + Phosphate in the periplasm. Phosphatidate phosphatase (periplasmic, n-C14:1), no gene assigned. MetaNetX MNXR102349.
- H2O + Phosphatidylglycerol (ditetradec-7-enoyl, n-C14:1) => 2-Acyl-sn-glycero-3-phosphoglycerol (n-C14:1) + H+ + Tetradecenoate (n-C14:1) in the periplasm. Phospholipase A1 (phosphatidylglycerol, n-C14:1) (periplasm), no gene assigned. MetaNetX MNXR102983.
- 2 Phosphatidylglycerol (dihexadecanoyl, n-C16:0) <=> Cardiolipin (tetrahexadecanoyl, n-C16:0) + Glycerol in the periplasm. Cardiolipin synthase (periplasmic, n-C16:0), encoded by DJGOON_01804 or DJGOON_01930 or DJGOON_03447. MetaNetX MNXR96784.
- Cardiolipin (tetrahexadecanoyl, n-C16:0) + H2O => H+ + 1,2-dihexadecanoyl-sn-glycerol 3-phosphate + Phosphatidylglycerol (dihexadecanoyl, n-C16:0) in the periplasm. Cardiolipin hydrolase (periplasm, n-C16:0), no gene assigned. MetaNetX MNXR96777.
- H2O + 1,2-dihexadecanoyl-sn-glycerol 3-phosphate => 2-hexadecanoyl-sn-glycerol 3-phosphate + Hexadecanoate (n-C16:0) in the periplasm. Phospholipase A1 (phosphatidate, n-C16:0) (periplasm) (EC 3.1.1.32), no gene assigned. MetaNetX MNXR102970.
- H2O + Phosphatidylglycerol (dihexadecanoyl, n-C16:0) => 2-Acyl-sn-glycero-3-phosphoglycerol (n-C16:0) + H+ + Hexadecanoate (n-C16:0) in the periplasm. Phospholipase A1 (phosphatidylglycerol, n-C16:0) (periplasm), no gene assigned. MetaNetX MNXR102984.
- 2 Phosphatidylglycerol (dihexadec-9-enoyl, n-C16:1) <=> Cardiolipin (tetrahexadec-9-enoyl, n-C16:1) + Glycerol in the periplasm. Cardiolipin synthase (periplasmic, n-C16:1), encoded by DJGOON_01804 or DJGOON_01930 or DJGOON_03447. MetaNetX MNXR96786.
- Cardiolipin (tetrahexadec-9-enoyl, n-C16:1) + H2O => H+ + 1,2-dihexadec-9-enoyl-sn-glycerol 3-phosphate + Phosphatidylglycerol (dihexadec-9-enoyl, n-C16:1) in the periplasm. Cardiolipin hydrolase (periplasm, n-C16:1), no gene assigned. MetaNetX MNXR96778.
- H2O + 1,2-dihexadec-9-enoyl-sn-glycerol 3-phosphate => 1,2-Diacyl-sn-glycerol (dihexadec-9-enoyl, n-C16:1) + Phosphate in the periplasm. Phosphatidate phosphatase (periplasmic, n-C16:1), no gene assigned. MetaNetX MNXR102353.
- H2O + 1,2-dihexadec-9-enoyl-sn-glycerol 3-phosphate => 2-hexadec-9-enoyl-sn-glycerol 3-phosphate + Hexadecenoate (n-C16:1) in the periplasm. Phospholipase A1 (phosphatidate, n-C16:1) (periplasm), no gene assigned. MetaNetX MNXR102971.
- H2O + Phosphatidylglycerol (dihexadec-9-enoyl, n-C16:1) => 2-Acyl-sn-glycero-3-phosphoglycerol (n-C16:1) + H+ + Hexadecenoate (n-C16:1) in the periplasm. Phospholipase A1 (phosphatidylglycerol, n-C16:1) (periplasm), no gene assigned. MetaNetX MNXR102985.
- 2 Phosphatidylglycerol (dioctadecanoyl, n-C18:0) <=> Cardiolipin (tetraoctadecanoyl, n-C18:0) + Glycerol in the periplasm. Cardiolipin synthase (periplasmic, n-C18:0), encoded by DJGOON_01804 or DJGOON_01930 or DJGOON_03447. MetaNetX MNXR96787.
- Cardiolipin (tetraoctadecanoyl, n-C18:0) + H2O => H+ + 1,2-dioctadecanoyl-sn-glycerol 3-phosphate + Phosphatidylglycerol (dioctadecanoyl, n-C18:0) in the periplasm. Cardiolipin hydrolase (periplasm, n-C18:0), no gene assigned. MetaNetX MNXR96779.
- H2O + 1,2-dioctadecanoyl-sn-glycerol 3-phosphate => 1,2-Diacyl-sn-glycerol (dioctadecanoyl, n-C18:0) + Phosphate in the periplasm. Phosphatidate phosphatase (periplasmic, n-C18:0), no gene assigned. MetaNetX MNXR102354.
- H2O + Phosphatidylglycerol (dioctadecanoyl, n-C18:0) => 2-Acyl-sn-glycero-3-phosphoglycerol (n-C18:0) + H+ + Octadecanoate (n-C18:0) in the periplasm. Phospholipase A1 (phosphatidylglycerol, n-C18:0) (periplasm), no gene assigned. MetaNetX MNXR102986.
- 2 Phosphatidylglycerol (dioctadec-11-enoyl, n-C18:1) <=> Cardiolipin (tetraoctadec-11-enoyl, n-C18:1) + Glycerol in the periplasm. Cardiolipin synthase (periplasmic, n-C18:1), encoded by DJGOON_01804 or DJGOON_01930 or DJGOON_03447. MetaNetX MNXR96788.
- Cardiolipin (tetraoctadec-11-enoyl, n-C18:1) + H2O => H+ + 1,2-dioctadec-11-enoyl-sn-glycerol 3-phosphate + Phosphatidylglycerol (dioctadec-11-enoyl, n-C18:1) in the periplasm. Cardiolipin hydrolase (periplasm, n-C18:1), no gene assigned. MetaNetX MNXR96780.
- H2O + 1,2-dioctadec-11-enoyl-sn-glycerol 3-phosphate => 2-octadec-11-enoyl-sn-glycerol 3-phosphate + Octadecenoate (n-C18:1) in the periplasm. Phospholipase A1 (phosphatidate, n-C18:1) (periplasm), no gene assigned. MetaNetX MNXR102973.
- H2O + Phosphatidylglycerol (dioctadec-11-enoyl, n-C18:1) => 2-Acyl-sn-glycero-3-phosphoglycerol (n-C18:1) + H+ + Octadecenoate (n-C18:1) in the periplasm. Phospholipase A1 (phosphatidylglycerol, n-C18:1) (periplasm), no gene assigned. MetaNetX MNXR102987.
- H2O + Phosphatidylglycerol (dioctadec-11-enoyl, n-C18:1) => 1-Acyl-sn-glycero-3-phosphoglycerol (n-C18:1) + H+ + Octadecenoate (n-C18:1) in the periplasm. Phospholipase A2 (phosphatidylglycerol, n-C18:1) (periplasm), no gene assigned. MetaNetX MNXR103009.
- 1-Acyl-sn-glycero-3-phosphoglycerol (n-C18:1) + H2O => Glycerophosphoglycerol + H+ + Vaccenic acid in the periplasm. Lysophospholipase L1  2 acylglycerophosphoglycerol  n C181   periplasm, encoded by DJGOON_04032.
- 1-Acyl-sn-glycero-3-phosphoglycerol (n-C18:1) + H2O => Glycerophosphoglycerol + H+ + Octadecenoate (n-C18:1) in the periplasm. Lysophospholipase L1 (2-acylglycerophosphoglycerol, n-C18:1) (periplasm), encoded by DJGOON_01849. MetaNetX MNXR101161.
- H2O + Phosphatidylglycerophosphate (ditetradecanoyl, n-C14:0) => Phosphatidylglycerol (ditetradecanoyl, n-C14:0) + Phosphate in the periplasm. Phosphatidylglycerol phosphate phosphatase (periplasm, n-C14:0), encoded by DJGOON_02293. MetaNetX MNXR102561.
- H2O + Phosphatidylglycerophosphate (ditetradec-7-enoyl, n-C14:1) => Phosphatidylglycerol (ditetradec-7-enoyl, n-C14:1) + Phosphate in the periplasm. Phosphatidylglycerol phosphate phosphatase (periplasm, n-C14:1), encoded by DJGOON_02293. MetaNetX MNXR102562.
- H2O + Phosphatidylglycerophosphate (dihexadecanoyl, n-C16:0) => Phosphatidylglycerol (dihexadecanoyl, n-C16:0) + Phosphate in the periplasm. Phosphatidylglycerol phosphate phosphatase (periplasm, n-C16:0) (EC 3.1.3.27), encoded by DJGOON_02293. MetaNetX MNXR102563.
- H2O + Phosphatidylglycerophosphate (dihexadec-9-enoyl, n-C16:1) => Phosphatidylglycerol (dihexadec-9-enoyl, n-C16:1) + Phosphate in the periplasm. Phosphatidylglycerol phosphate phosphatase (periplasm, n-C16:1) (EC 3.1.3.27), encoded by DJGOON_02293. MetaNetX MNXR102565.
- H2O + Phosphatidylglycerophosphate (dioctadecanoyl, n-C18:0) => Phosphatidylglycerol (dioctadecanoyl, n-C18:0) + Phosphate in the periplasm. Phosphatidylglycerol phosphate phosphatase (periplasm, n-C18:0) (EC 3.1.3.27), encoded by DJGOON_02293. MetaNetX MNXR102566.
- H2O + Phosphatidylglycerophosphate (dioctadec-11-enoyl, n-C18:1) => Phosphatidylglycerol (dioctadec-11-enoyl, n-C18:1) + Phosphate in the periplasm. Phosphatidylglycerol phosphate phosphatase (periplasm, n-C18:1) (EC 3.1.3.27), encoded by DJGOON_02293. MetaNetX MNXR102567.
- H2O + Phosphatidylethanolamine (didodecanoyl, n-C12:0) => 2-Acyl-sn-glycero-3-phosphoethanolamine (n-C12:0) + Dodecanoate (n-C12:0) + H+ in the periplasm. Phospholipase A1 (phosphatidylethanolamine, n-C12:0) (periplasm), no gene assigned. MetaNetX MNXR102974.
- H2O + Phosphatidylethanolamine (ditetradecanoyl, n-C14:0) => 2-Acyl-sn-glycero-3-phosphoethanolamine (n-C14:0) + H+ + Tetradecanoate (n-C14:0) in the periplasm. Phospholipase A1 (phosphatidylethanolamine, n-C14:0) (periplasm), no gene assigned. MetaNetX MNXR102975.
- H2O + Phosphatidylethanolamine (ditetradec-7-enoyl, n-C14:1) => 2-Acyl-sn-glycero-3-phosphoethanolamine (n-C14:1) + H+ + Tetradecenoate (n-C14:1) in the periplasm. Phospholipase A1 (phosphatidylethanolamine, n-C14:1) (periplasm), no gene assigned. MetaNetX MNXR102976.
- H2O + Phosphatidylethanolamine (dihexadecanoyl, n-C16:0) => 2-Acyl-sn-glycero-3-phosphoethanolamine (n-C16:0) + H+ + Hexadecanoate (n-C16:0) in the periplasm. Phospholipase A1 (phosphatidylethanolamine, n-C16:0) (periplasm) (EC 3.1.1.32), no gene assigned. MetaNetX MNXR102977.
- H2O + Phosphatidylethanolamine (dihexadec-9enoyl, n-C16:1) => 2-Acyl-sn-glycero-3-phosphoethanolamine (n-C16:1) + H+ + Hexadecenoate (n-C16:1) in the periplasm. Phospholipase A1 (phosphatidylethanolamine, n-C16:1) (periplasm), no gene assigned. MetaNetX MNXR102978.
- H2O + Phosphatidylethanolamine (dioctadecanoyl, n-C18:0) => 2-Acyl-sn-glycero-3-phosphoethanolamine (n-C18:0) + H+ + Octadecanoate (n-C18:0) in the periplasm. Phospholipase A1 (phosphatidylethanolamine, n-C18:0) (periplasm) (EC 3.1.1.32), no gene assigned. MetaNetX MNXR102979.
- H2O + Phosphatidylethanolamine (dioctadec-11-enoyl, n-C18:1) => 2-Acyl-sn-glycero-3-phosphoethanolamine (n-C18:1) + H+ + Octadecenoate (n-C18:1) in the periplasm. Phospholipase A1 (phosphatidylethanolamine, n-C18:1) (periplasm), no gene assigned. MetaNetX MNXR102980.
- H2O + Phosphatidylethanolamine (dioctadec-11-enoyl, n-C18:1) => 1-Acyl-sn-glycero-3-phosphoethanolamine (n-C18:1) + H+ + Octadecenoate (n-C18:1) in the periplasm. Phospholipase A2 (phosphatidylethanolamine, n-C18:1) (periplasm), no gene assigned. MetaNetX MNXR103002.
- 1-Acyl-sn-glycero-3-phosphoethanolamine (n-C18:1) + H2O => Sn-Glycero-3-phosphoethanolamine + H+ + Vaccenic acid in the periplasm. Lysophospholipase L1  2 acylglycerophosphoethanolamine  n C181   periplasm, encoded by DJGOON_04032.
- Sn-Glycero-3-phosphoethanolamine + H2O => Ethanolamine + Glycerol 3-phosphate + H+ in the periplasm. Glycerophosphodiester phosphodiesterase (Glycerophosphoethanolamine) (EC 3.1.4.2, 3.1.4.46), no gene assigned. Rhea 29319, 29320; KEGG R01470; MetaNetX MNXR100411.
- 1-Acyl-sn-glycero-3-phosphoethanolamine (n-C18:1) + H2O => Sn-Glycero-3-phosphoethanolamine + H+ + Octadecenoate (n-C18:1) in the periplasm. Lysophospholipase L1 (2-acylglycerophosphoethanolamine, n-C18:1) (periplasm), encoded by DJGOON_01849. MetaNetX MNXR101154.